AraGEM3 (AsaLap/PlantGEMs): Lipoic acid metabolism
Organism: Arabidopsis thaliana
4 reactions and 4 genes.

1. LIP2 (LIPOYLTRANSFERASE 2), EC 2.3.1.181
   Octanoyl-[acp] + Apoprotein -> Protein N6-(octanoyl)lysine + Acyl-carrier protein  (cytosol)
   Genes: LIP2 [AT1G04640] or AT4G31050

2. LIP1 (LIPOIC ACID SYNTHASE 1); lipoic acid synthase, EC 2.8.1.8
   Protein N6-(octanoyl)lysine + 2 Sulfur + 2 S-Adenosyl-L-methionine -> Protein N6-(lipoyl)lysine + 2 L-Methionine + 2 5'-Deoxyadenosine  (cytosol)
   Genes: LIP1 [AT2G20860] or AT5G08415

3. LIP1 (LIPOIC ACID SYNTHASE 1); lipoic acid synthase, EC 2.8.1.8
   Octanoyl-[acp] + 2 Sulfur + 2 S-Adenosyl-L-methionine -> Lipoyl-[acp] + 2 L-Methionine + 2 5'-Deoxyadenosine  (cytosol)
   Genes: LIP1 [AT2G20860] or AT5G08415

4. LIP2 (LIPOYLTRANSFERASE 2), EC 2.3.1.181
   Lipoyl-[acp] + Apoprotein -> Protein N6-(lipoyl)lysine + Acyl-carrier protein  (cytosol)
   Genes: LIP2 [AT1G04640] or AT4G31050